One subsystem of AGORA2 Escherichia coli KTE35, a genome-scale metabolic model of Escherichia coli KTE35, version 2.01: 3 reactions and 2 genes.

- Coenzyme A + 3-Oxoadipyl-CoA -> Acetyl-CoA + Succinyl-CoA in the cytosol. 3-oxoadipyl-CoA thiolase (EC 2.3.1.174), no gene assigned.
- cis-1,2-dihydroxycyclohexa-3,5-diene-1-carboxylate + Nicotinamide adenine dinucleotide -> Catechol + Carbon dioxide + proton + Nicotinamide adenine dinucleotide - reduced in the cytosol. 1,2-dihydrodihydroxybenzoate dehydrogenase (EC 1.3.1.25), encoded by WP_000347651.1.
- Benzoylformate + proton <-> Benzaldehyde + Carbon dioxide in the cytosol. benzoylformate carboxy-lyase, encoded by WC3_RS13505.

Genes: WP_000347651.1, WC3_RS13505

Subsystem: Benzoate degradation